Cardiolipin Biosynthesis CL(10:0/i-12:0/18:2(9Z,11Z)/21:0) (PW181966)

Organism: Homo sapiens
Category: Metabolic

Summary:
Cardiolipin (CL) is an important component of the inner mitochondrial membrane where it constitutes about 20% of the total lipid composition. It is essential for the optimal function of numerous enzymes that are involved in mitochondrial energy metabolism (Wikipedia). Cardiolipin biosynthesis occurs mainly in the mitochondria, but there also exists an alternative synthesis route for CDP-diacylglycerol that takes place in the endoplasmic reticulum. This second route may supplement this pathway. All membrane-localized enzymes are coloured dark green in the image. First, dihydroxyacetone phosphate (or glycerone phosphate) from glycolysis is used by the cytosolic enzyme glycerol-3-phosphate dehydrogenase [NAD(+)] to synthesize sn-glycerol 3-phosphate. Second, the mitochondrial outer membrane enzyme glycerol-3-phosphate acyltransferase esterifies an acyl-group to the sn-1 position of sn-glycerol 3-phosphate to form 1-acyl-sn-glycerol 3-phosphate (lysophosphatidic acid or LPA). Third, the enzyme 1-acyl-sn-glycerol-3-phosphate acyltransferase converts LPA into phosphatidic acid (PA or 1,2-diacyl-sn-glycerol 3-phosphate) by esterifying an acyl-group to the sn-2 position of the glycerol backbone. PA is then transferred to the inner mitochondrial membrane to continue cardiolipin synthesis. Fourth, magnesium-dependent phosphatidate cytidylyltransferase catalyzes the conversion of PA into CDP-diacylglycerol. Fifth, CDP-diacylglycerol--glycerol-3-phosphate 3-phosphatidyltransferase synthesizes phosphatidylglycerophosphate (PGP). Sixth, phosphatidylglycerophosphatase and protein-tyrosine phosphatase dephosphorylates PGP to form phosphatidylglycerol (PG). Last, cardiolipin synthase catalyzes the synthesis of cardiolipin by transferring a phosphatidyl group from a second CDP-diacylglycerol to PG. It requires a divalent metal cation cofactor.

References:
PMID 16678169, PMID 21173190, PMID 22409430, PMID 18238778, PMID 16460752